One subsystem of SRR9222150.asm1 (Gibbons-Lab/2021_microbiome_course_data), a genome-scale metabolic model of an organism or community that the file does not name: 100 reactions and 12 genes.
The model file names no subsystems; reactions are grouped by the subsystem or pathway that their identifiers have in BiGG, VMH, KEGG or MetaCyc, so a group may be only a fragment of its pathway.

1. 2-acyl-glycerophospho-ethanolamine acyltransferase (n-C14:0)
   2-Acyl-sn-glycero-3-phosphoethanolamine (n-C14:0) + ATP + Tetradecanoate (n-C14:0) => AMP + Phosphatidylethanolamine (ditetradecanoyl, n-C14:0) + Diphosphate  (cytosol)
   Genes: k141_27_20

2. 2-acyl-glycerophospho-ethanolamine acyltransferase (n-C16:0), EC 2.3.1.40
   2-Acyl-sn-glycero-3-phosphoethanolamine (n-C16:0) + ATP + Hexadecanoate (n-C16:0) => AMP + Phosphatidylethanolamine (dihexadecanoyl, n-C16:0) + Diphosphate  (cytosol)
   Genes: k141_27_20

3. 2-acyl-glycerophospho-ethanolamine acyltransferase (n-C18:0), EC 2.3.1.40
   2-Acyl-sn-glycero-3-phosphoethanolamine (n-C18:0) + ATP + Octadecanoate (n-C18:0) => AMP + Phosphatidylethanolamine (dioctadecanoyl, n-C18:0) + Diphosphate  (cytosol)
   Genes: k141_27_20

4. 2-acyl-glycerophospho-ethanolamine acyltransferase (n-C18:1)
   2-Acyl-sn-glycero-3-phosphoethanolamine (n-C18:1) + ATP + Octadecenoate (n-C18:1) => AMP + Phosphatidylethanolamine (dioctadec-11-enoyl, n-C18:1) + Diphosphate  (cytosol)
   Genes: k141_27_20

5. 2-acyl-glycerophospho-glycerol acyltransferase (n-C14:0)
   2-Acyl-sn-glycero-3-phosphoglycerol (n-C14:0) + ATP + Tetradecanoate (n-C14:0) => AMP + Phosphatidylglycerol (ditetradecanoyl, n-C14:0) + Diphosphate  (cytosol)
   Genes: k141_27_20

6. 2-acyl-glycerophospho-glycerol acyltransferase (n-C16:0)
   2-Acyl-sn-glycero-3-phosphoglycerol (n-C16:0) + ATP + Hexadecanoate (n-C16:0) => AMP + Phosphatidylglycerol (dihexadecanoyl, n-C16:0) + Diphosphate  (cytosol)
   Genes: k141_27_20

7. Cardiolipin synthase (n-C16:0)
   2 Phosphatidylglycerol (dihexadecanoyl, n-C16:0) <=> Cardiolipin (tetrahexadecanoyl, n-C16:0) + Glycerol  (cytosol)
   Genes: k141_109_59

8. 2-acyl-glycerophospho-glycerol acyltransferase (n-C18:0)
   2-Acyl-sn-glycero-3-phosphoglycerol (n-C18:0) + ATP + Octadecanoate (n-C18:0) => AMP + Phosphatidylglycerol (dioctadecanoyl, n-C18:0) + Diphosphate  (cytosol)
   Genes: k141_27_20

9. 2-acyl-glycerophospho-glycerol acyltransferase (n-C18:1)
   2-Acyl-sn-glycero-3-phosphoglycerol (n-C18:1) + ATP + Octadecenoate (n-C18:1) => AMP + Phosphatidylglycerol (dioctadec-11-enoyl, n-C18:1) + Diphosphate  (cytosol)
   Genes: k141_27_20

10. Acyl-(acyl carrier protein):phosphate acyltransferase (C12:0)
   Dodecanoyl-ACP (n-C12:0ACP) + H+ + Phosphate => Acyl carrier protein + Dodecanoly-phosphate (n-C12:0)  (cytosol)
   Genes: k141_204_28

11. Acylphosphatase (C12:0)
   Dodecanoly-phosphate (n-C12:0) + H2O => Dodecanoate (n-C12:0) + 2 H+ + Phosphate  (cytosol)

12. 2-acyl-glycerophospho-ethanolamine acyltransferase (n-C12:0)
   2-Acyl-sn-glycero-3-phosphoethanolamine (n-C12:0) + ATP + Dodecanoate (n-C12:0) => AMP + Phosphatidylethanolamine (didodecanoyl, n-C12:0) + Diphosphate  (cytosol)
   Genes: k141_27_20

13. 2-acyl-glycerophospho-glycerol acyltransferase (n-C12:0)
   2-Acyl-sn-glycero-3-phosphoglycerol (n-C12:0) + ATP + Dodecanoate (n-C12:0) => AMP + Phosphatidylglycerol (didodecanoyl, n-C12:0) + Diphosphate  (cytosol)
   Genes: k141_27_20

14. Acyl-(acyl carrier protein):phosphate acyltransferase (C14:1)
   H+ + Phosphate + Cis-tetradec-7-enoyl-[acyl-carrier protein] (n-C14:1) => Acyl carrier protein + Tetradecanoyl-phosphate (n-C14:1)  (cytosol)
   Genes: k141_204_28

15. Acylphosphatase (C14:1)
   H2O + Tetradecanoyl-phosphate (n-C14:1) => 2 H+ + Phosphate + Tetradecenoate (n-C14:1)  (cytosol)

16. 2-acyl-glycerophospho-ethanolamine acyltransferase (n-C14:1)
   2-Acyl-sn-glycero-3-phosphoethanolamine (n-C14:1) + ATP + Tetradecenoate (n-C14:1) => AMP + Phosphatidylethanolamine (ditetradec-7-enoyl, n-C14:1) + Diphosphate  (cytosol)
   Genes: k141_27_20

17. 2-acyl-glycerophospho-glycerol acyltransferase (n-C14:1)
   2-Acyl-sn-glycero-3-phosphoglycerol (n-C14:1) + ATP + Tetradecenoate (n-C14:1) => AMP + Phosphatidylglycerol (ditetradec-7-enoyl, n-C14:1) + Diphosphate  (cytosol)
   Genes: k141_27_20

18. Acyl-(acyl carrier protein):phosphate acyltransferase (C16:1)
   H+ + Cis-hexadec-9-enoyl-[acyl-carrier protein] (n-C16:1) + Phosphate => Acyl carrier protein + Hexadecanoyl-phosphate (n-C16:1)  (cytosol)
   Genes: k141_204_28

19. Acylphosphatase (C16:1)
   H2O + Hexadecanoyl-phosphate (n-C16:1) => 2 H+ + Hexadecenoate (n-C16:1) + Phosphate  (cytosol)

20. 2-acyl-glycerophospho-ethanolamine acyltransferase (n-C16:1)
   2-Acyl-sn-glycero-3-phosphoethanolamine (n-C16:1) + ATP + Hexadecenoate (n-C16:1) => AMP + Phosphatidylethanolamine (dihexadec-9enoyl, n-C16:1) + Diphosphate  (cytosol)
   Genes: k141_27_20

21. 2-acyl-glycerophospho-glycerol acyltransferase (n-C16:1)
   2-Acyl-sn-glycero-3-phosphoglycerol (n-C16:1) + ATP + Hexadecenoate (n-C16:1) => AMP + Phosphatidylglycerol (dihexadec-9-enoyl, n-C16:1) + Diphosphate  (cytosol)
   Genes: k141_27_20

22. Diacylglycerol kinase (n-C12:0)
   1,2-Diacyl-sn-glycerol (didodecanoyl, n-C12:0) + ATP => ADP + H+ + 1,2-didodecanoyl-sn-glycerol 3-phosphate  (cytosol)
   Genes: k141_137_27 or k141_199_62

23. CDP-diacylglycerol synthetase (n-C12:0), EC 2.7.7.41
   CTP + H+ + 1,2-didodecanoyl-sn-glycerol 3-phosphate => CDP-1,2-didodecanoylglycerol + Diphosphate  (cytosol)
   Genes: k141_129_113 or k141_137_50

24. Phosphatidylglycerol synthase (n-C12:0), EC 2.7.8.5
   CDP-1,2-didodecanoylglycerol + Glycerol 3-phosphate => CMP + H+ + Phosphatidylglycerophosphate (didodecanoyl, n-C12:0)  (cytosol)

25. Phosphatidylserine syntase (n-C12:0), EC 2.7.8.8
   CDP-1,2-didodecanoylglycerol + L-Serine => CMP + H+ + Phosphatidylserine (didodecanoyl, n-C12:0)  (cytosol)
   Genes: k141_109_113

26. Phosphatidylserine decarboxylase (n-C12:0), EC 4.1.1.65
   H+ + Phosphatidylserine (didodecanoyl, n-C12:0) => CO2 + Phosphatidylethanolamine (didodecanoyl, n-C12:0)  (cytosol)
   Genes: k141_109_114

27. Diacylglycerol kinase (n-C14:0)
   1,2-Diacyl-sn-glycerol (ditetradecanoyl, n-C14:0) + ATP => ADP + H+ + 1,2-ditetradecanoyl-sn-glycerol 3-phosphate  (cytosol)
   Genes: k141_137_27 or k141_199_62

28. CDP-diacylglycerol synthetase (n-C14:0), EC 2.7.7.41
   CTP + H+ + 1,2-ditetradecanoyl-sn-glycerol 3-phosphate => CDP-1,2-ditetradecanoylglycerol + Diphosphate  (cytosol)
   Genes: k141_129_113 or k141_137_50

29. Phosphatidylglycerol synthase (n-C14:0)
   CDP-1,2-ditetradecanoylglycerol + Glycerol 3-phosphate => CMP + H+ + Phosphatidylglycerophosphate (ditetradecanoyl, n-C14:0)  (cytosol)

30. Diacylglycerol kinase (n-C14:1)
   1,2-Diacyl-sn-glycerol (ditetradec-7-enoyl, n-C14:1) + ATP => ADP + H+ + 1,2-ditetradec-7-enoyl-sn-glycerol 3-phosphate  (cytosol)
   Genes: k141_137_27 or k141_199_62

31. CDP-diacylglycerol synthetase (n-C14:1), EC 2.7.7.41
   CTP + H+ + 1,2-ditetradec-7-enoyl-sn-glycerol 3-phosphate => CDP-1,2-ditetradec-7-enoylglycerol + Diphosphate  (cytosol)
   Genes: k141_137_50

32. Phosphatidylglycerol synthase (n-C14:1)
   CDP-1,2-ditetradec-7-enoylglycerol + Glycerol 3-phosphate => CMP + H+ + Phosphatidylglycerophosphate (ditetradec-7-enoyl, n-C14:1)  (cytosol)

33. Diacylglycerol kinase (n-C16:0), EC 2.7.1.107
   1,2-Diacyl-sn-glycerol (dihexadecanoyl, n-C16:0) + ATP => ADP + H+ + 1,2-dihexadecanoyl-sn-glycerol 3-phosphate  (cytosol)
   Genes: k141_137_27 or k141_199_62

34. CDP-diacylglycerol synthetase (n-C16:0), EC 2.7.7.41
   CTP + H+ + 1,2-dihexadecanoyl-sn-glycerol 3-phosphate => CDP-1,2-dihexadecanoylglycerol + Diphosphate  (cytosol)
   Genes: k141_129_113 or k141_137_50

35. Phosphatidylglycerol synthase (n-C16:0), EC 2.7.8.5
   CDP-1,2-dihexadecanoylglycerol + Glycerol 3-phosphate => CMP + H+ + Phosphatidylglycerophosphate (dihexadecanoyl, n-C16:0)  (cytosol)

36. Diacylglycerol kinase (n-C16:1)
   1,2-Diacyl-sn-glycerol (dihexadec-9-enoyl, n-C16:1) + ATP => ADP + H+ + 1,2-dihexadec-9-enoyl-sn-glycerol 3-phosphate  (cytosol)
   Genes: k141_137_27 or k141_199_62

37. CDP-diacylglycerol synthetase (n-C16:1), EC 2.7.7.41
   CTP + H+ + 1,2-dihexadec-9-enoyl-sn-glycerol 3-phosphate => CDP-1,2-dihexadec-9-enoylglycerol + Diphosphate  (cytosol)
   Genes: k141_129_113 or k141_137_50

38. Phosphatidylglycerol synthase (n-C16:1), EC 2.7.8.5
   CDP-1,2-dihexadec-9-enoylglycerol + Glycerol 3-phosphate => CMP + H+ + Phosphatidylglycerophosphate (dihexadec-9-enoyl, n-C16:1)  (cytosol)

39. Phosphatidylserine syntase (n-C16:1), EC 2.7.8.8
   CDP-1,2-dihexadec-9-enoylglycerol + L-Serine => CMP + H+ + Phosphatidylserine (dihexadec-9-enoyl, n-C16:1)  (cytosol)
   Genes: k141_109_113

40. Phosphatidylserine decarboxylase (n-C16:1), EC 4.1.1.65
   H+ + Phosphatidylserine (dihexadec-9-enoyl, n-C16:1) => CO2 + Phosphatidylethanolamine (dihexadec-9enoyl, n-C16:1)  (cytosol)
   Genes: k141_109_114

41. Diacylglycerol kinase (n-C18:0)
   1,2-Diacyl-sn-glycerol (dioctadecanoyl, n-C18:0) + ATP => ADP + H+ + 1,2-dioctadecanoyl-sn-glycerol 3-phosphate  (cytosol)
   Genes: k141_137_27 or k141_199_62

42. CDP-diacylglycerol synthetase (n-C18:0), EC 2.7.7.41
   CTP + H+ + 1,2-dioctadecanoyl-sn-glycerol 3-phosphate => CDP-1,2-dioctadecanoylglycerol + Diphosphate  (cytosol)
   Genes: k141_129_113 or k141_137_50

43. Phosphatidylglycerol synthase (n-C18:0), EC 2.7.8.5
   CDP-1,2-dioctadecanoylglycerol + Glycerol 3-phosphate => CMP + H+ + Phosphatidylglycerophosphate (dioctadecanoyl, n-C18:0)  (cytosol)

44. Diacylglycerol kinase (n-C18:1)
   1,2-Diacyl-sn-glycerol (dioctadec-11-enoyl, n-C18:1) + ATP => ADP + H+ + 1,2-dioctadec-11-enoyl-sn-glycerol 3-phosphate  (cytosol)
   Genes: k141_137_27 or k141_199_62

45. CDP-diacylglycerol synthetase (n-C18:1), EC 2.7.7.41
   CTP + H+ + 1,2-dioctadec-11-enoyl-sn-glycerol 3-phosphate => CDP-1,2-dioctadec-11-enoylglycerol + Diphosphate  (cytosol)
   Genes: k141_129_113 or k141_137_50

46. Phosphatidylglycerol synthase (n-C18:1), EC 2.7.8.5
   CDP-1,2-dioctadec-11-enoylglycerol + Glycerol 3-phosphate => CMP + H+ + Phosphatidylglycerophosphate (dioctadec-11-enoyl, n-C18:1)  (cytosol)

47. Lysophospholipase L2 (2-acylglycerophosphotidate, n-C14:1), EC 3.1.1.5
   2-tetradec-7-enoyl-sn-glycerol 3-phosphate + H2O => Glycerol 3-phosphate + 2 H+ + Tetradecenoate (n-C14:1)  (cytosol)

48. Glycerol-3-phosphate acyltransferase (C12:0), EC 2.3.1.15
   Dodecanoyl-ACP (n-C12:0ACP) + Glycerol 3-phosphate => 1-dodecanoyl-sn-glycerol 3-phosphate + Acyl carrier protein  (cytosol)
   Genes: k141_204_28

49. 1-tetradecanoyl-sn-glycerol 3-phosphate O-acyltransferase (n-C12:0), EC 2.3.1.51
   1-dodecanoyl-sn-glycerol 3-phosphate + Dodecanoyl-ACP (n-C12:0ACP) => Acyl carrier protein + 1,2-didodecanoyl-sn-glycerol 3-phosphate  (cytosol)
   Genes: k141_134_121

50. Glycerol-3-phosphate acyltransferase (C14:1), EC 2.3.1.15
   Glycerol 3-phosphate + Cis-tetradec-7-enoyl-[acyl-carrier protein] (n-C14:1) => 1-tetradec-7-enoyl-sn-glycerol 3-phosphate + Acyl carrier protein  (cytosol)
   Genes: k141_204_28

51. 1-tetradec-7-enoyl-sn-glycerol 3-phosphate O-acyltransferase (n-C14:1), EC 2.3.1.51
   1-tetradec-7-enoyl-sn-glycerol 3-phosphate + Cis-tetradec-7-enoyl-[acyl-carrier protein] (n-C14:1) => Acyl carrier protein + 1,2-ditetradec-7-enoyl-sn-glycerol 3-phosphate  (cytosol)
   Genes: k141_134_121

52. Glycerol-3-phosphate acyltransferase (C16:1), EC 2.3.1.15
   Glycerol 3-phosphate + Cis-hexadec-9-enoyl-[acyl-carrier protein] (n-C16:1) => 1-hexadec-9-enoyl-sn-glycerol 3-phosphate + Acyl carrier protein  (cytosol)
   Genes: k141_204_28

53. 1-hexadec-7-enoyl-sn-glycerol 3-phosphate O-acyltransferase (n-C16:1), EC 2.3.1.51
   1-hexadec-9-enoyl-sn-glycerol 3-phosphate + Cis-hexadec-9-enoyl-[acyl-carrier protein] (n-C16:1) => Acyl carrier protein + 1,2-dihexadec-9-enoyl-sn-glycerol 3-phosphate  (cytosol)
   Genes: k141_134_121

54. Glycerol 3 phosphate dehydrogenase  NAD, EC 1.1.1.8, 1.1.1.94
   Dihydroxyacetone phosphate + H+ + NADH <=> Glycerol 3-phosphate + NAD+  (cytosol)
   Genes: k141_90_12

55. Glycerol 3 phosphate dehydrogenase  menaquinone 7
   Glycerol 3-phosphate + Menaquinone 7 => Dihydroxyacetone phosphate + Menaquinol 7  (cytosol)
   Genes: k141_137_92

56. Lysophospholipase L2 (2-acylglycerophosphoethanolamine, n-C16:1)
   2-Acyl-sn-glycero-3-phosphoethanolamine (n-C16:1) + H2O => Sn-Glycero-3-phosphoethanolamine + H+ + Hexadecenoate (n-C16:1)  (cytosol)

57. Glycerophosphodiester phosphodiesterase (Glycerophosphoethanolamine), EC 3.1.4.2, 3.1.4.46
   Sn-Glycero-3-phosphoethanolamine + H2O => Ethanolamine + Glycerol 3-phosphate + H+  (cytosol)

58. Phosphatidylglycerol phosphate phosphatase (periplasm, n-C14:0), EC 3.1.3.27
   H2O + Phosphatidylglycerophosphate (didodecanoyl, n-C12:0) => Phosphatidylglycerol (didodecanoyl, n-C12:0) + Phosphate  (periplasm)

59. Cardiolipin synthase (periplasmic, n-C12:0)
   2 Phosphatidylglycerol (didodecanoyl, n-C12:0) <=> Cardiolipin (tetradodecanoyl, n-C12:0) + Glycerol  (periplasm)
   Genes: k141_109_59

60. Cardiolipin hydrolase (periplasm, n-C12:0)
   Cardiolipin (tetradodecanoyl, n-C12:0) + H2O => H+ + 1,2-didodecanoyl-sn-glycerol 3-phosphate + Phosphatidylglycerol (didodecanoyl, n-C12:0)  (periplasm)

61. Phosphatidate phosphatase (periplasmic, n-C12:0)
   H2O + 1,2-didodecanoyl-sn-glycerol 3-phosphate => 1,2-Diacyl-sn-glycerol (didodecanoyl, n-C12:0) + Phosphate  (periplasm)

62. Phospholipase A1 (phosphatidylglycerol, n-C12:0) (periplasm)
   H2O + Phosphatidylglycerol (didodecanoyl, n-C12:0) => 2-Acyl-sn-glycero-3-phosphoglycerol (n-C12:0) + Dodecanoate (n-C12:0) + H+  (periplasm)

63. Cardiolipin synthase (periplasmic, n-C14:0)
   2 Phosphatidylglycerol (ditetradecanoyl, n-C14:0) <=> Cardiolipin (tetratetradecanoyl, n-C14:0) + Glycerol  (periplasm)
   Genes: k141_109_59

64. Cardiolipin hydrolase (periplasm, n-C14:0)
   Cardiolipin (tetratetradecanoyl, n-C14:0) + H2O => H+ + 1,2-ditetradecanoyl-sn-glycerol 3-phosphate + Phosphatidylglycerol (ditetradecanoyl, n-C14:0)  (periplasm)

65. Phosphatidate phosphatase (periplasmic, n-C14:0)
   H2O + 1,2-ditetradecanoyl-sn-glycerol 3-phosphate => 1,2-Diacyl-sn-glycerol (ditetradecanoyl, n-C14:0) + Phosphate  (periplasm)

66. Phospholipase A1 (phosphatidylglycerol, n-C14:0) (periplasm)
   H2O + Phosphatidylglycerol (ditetradecanoyl, n-C14:0) => 2-Acyl-sn-glycero-3-phosphoglycerol (n-C14:0) + H+ + Tetradecanoate (n-C14:0)  (periplasm)

67. Cardiolipin synthase (periplasmic, n-C14:1)
   2 Phosphatidylglycerol (ditetradec-7-enoyl, n-C14:1) <=> Cardiolipin (tetratetradec-7-enoyl, n-C14:1) + Glycerol  (periplasm)
   Genes: k141_109_59

68. Cardiolipin hydrolase (periplasm, n-C14:1)
   Cardiolipin (tetratetradec-7-enoyl, n-C14:1) + H2O => H+ + 1,2-ditetradec-7-enoyl-sn-glycerol 3-phosphate + Phosphatidylglycerol (ditetradec-7-enoyl, n-C14:1)  (periplasm)

69. Phosphatidate phosphatase (periplasmic, n-C14:1)
   H2O + 1,2-ditetradec-7-enoyl-sn-glycerol 3-phosphate => 1,2-Diacyl-sn-glycerol (ditetradec-7-enoyl, n-C14:1) + Phosphate  (periplasm)

70. Phospholipase A1 (phosphatidate, n-C14:1) (periplasm), EC 3.1.1.32
   H2O + 1,2-ditetradec-7-enoyl-sn-glycerol 3-phosphate => 2-tetradec-7-enoyl-sn-glycerol 3-phosphate + Tetradecenoate (n-C14:1)  (periplasm)

71. Phospholipase A1 (phosphatidylglycerol, n-C14:1) (periplasm)
   H2O + Phosphatidylglycerol (ditetradec-7-enoyl, n-C14:1) => 2-Acyl-sn-glycero-3-phosphoglycerol (n-C14:1) + H+ + Tetradecenoate (n-C14:1)  (periplasm)

72. Cardiolipin synthase (periplasmic, n-C16:0)
   2 Phosphatidylglycerol (dihexadecanoyl, n-C16:0) <=> Cardiolipin (tetrahexadecanoyl, n-C16:0) + Glycerol  (periplasm)
   Genes: k141_109_59

73. Cardiolipin hydrolase (periplasm, n-C16:0)
   Cardiolipin (tetrahexadecanoyl, n-C16:0) + H2O => H+ + 1,2-dihexadecanoyl-sn-glycerol 3-phosphate + Phosphatidylglycerol (dihexadecanoyl, n-C16:0)  (periplasm)

74. Phosphatidate phosphatase (periplasmic, n-C16:0), EC 3.1.3.4
   H2O + 1,2-dihexadecanoyl-sn-glycerol 3-phosphate => 1,2-Diacyl-sn-glycerol (dihexadecanoyl, n-C16:0) + Phosphate  (periplasm)

75. Phospholipase A1 (phosphatidylglycerol, n-C16:0) (periplasm)
   H2O + Phosphatidylglycerol (dihexadecanoyl, n-C16:0) => 2-Acyl-sn-glycero-3-phosphoglycerol (n-C16:0) + H+ + Hexadecanoate (n-C16:0)  (periplasm)

76. Cardiolipin synthase (periplasmic, n-C16:1)
   2 Phosphatidylglycerol (dihexadec-9-enoyl, n-C16:1) <=> Cardiolipin (tetrahexadec-9-enoyl, n-C16:1) + Glycerol  (periplasm)
   Genes: k141_109_59

77. Cardiolipin hydrolase (periplasm, n-C16:1)
   Cardiolipin (tetrahexadec-9-enoyl, n-C16:1) + H2O => H+ + 1,2-dihexadec-9-enoyl-sn-glycerol 3-phosphate + Phosphatidylglycerol (dihexadec-9-enoyl, n-C16:1)  (periplasm)

78. Phosphatidate phosphatase (periplasmic, n-C16:1)
   H2O + 1,2-dihexadec-9-enoyl-sn-glycerol 3-phosphate => 1,2-Diacyl-sn-glycerol (dihexadec-9-enoyl, n-C16:1) + Phosphate  (periplasm)

79. Phospholipase A1 (phosphatidylglycerol, n-C16:1) (periplasm)
   H2O + Phosphatidylglycerol (dihexadec-9-enoyl, n-C16:1) => 2-Acyl-sn-glycero-3-phosphoglycerol (n-C16:1) + H+ + Hexadecenoate (n-C16:1)  (periplasm)

80. Cardiolipin synthase (periplasmic, n-C18:0)
   2 Phosphatidylglycerol (dioctadecanoyl, n-C18:0) <=> Cardiolipin (tetraoctadecanoyl, n-C18:0) + Glycerol  (periplasm)
   Genes: k141_109_59

81. Cardiolipin hydrolase (periplasm, n-C18:0)
   Cardiolipin (tetraoctadecanoyl, n-C18:0) + H2O => H+ + 1,2-dioctadecanoyl-sn-glycerol 3-phosphate + Phosphatidylglycerol (dioctadecanoyl, n-C18:0)  (periplasm)

82. Phosphatidate phosphatase (periplasmic, n-C18:0)
   H2O + 1,2-dioctadecanoyl-sn-glycerol 3-phosphate => 1,2-Diacyl-sn-glycerol (dioctadecanoyl, n-C18:0) + Phosphate  (periplasm)

83. Phospholipase A1 (phosphatidylglycerol, n-C18:0) (periplasm)
   H2O + Phosphatidylglycerol (dioctadecanoyl, n-C18:0) => 2-Acyl-sn-glycero-3-phosphoglycerol (n-C18:0) + H+ + Octadecanoate (n-C18:0)  (periplasm)

84. Cardiolipin synthase (periplasmic, n-C18:1)
   2 Phosphatidylglycerol (dioctadec-11-enoyl, n-C18:1) <=> Cardiolipin (tetraoctadec-11-enoyl, n-C18:1) + Glycerol  (periplasm)
   Genes: k141_109_59

85. Cardiolipin hydrolase (periplasm, n-C18:1)
   Cardiolipin (tetraoctadec-11-enoyl, n-C18:1) + H2O => H+ + 1,2-dioctadec-11-enoyl-sn-glycerol 3-phosphate + Phosphatidylglycerol (dioctadec-11-enoyl, n-C18:1)  (periplasm)

86. Phosphatidate phosphatase (periplasmic, n-C18:1)
   H2O + 1,2-dioctadec-11-enoyl-sn-glycerol 3-phosphate => 1,2-Diacyl-sn-glycerol (dioctadec-11-enoyl, n-C18:1) + Phosphate  (periplasm)

87. Phospholipase A1 (phosphatidylglycerol, n-C18:1) (periplasm)
   H2O + Phosphatidylglycerol (dioctadec-11-enoyl, n-C18:1) => 2-Acyl-sn-glycero-3-phosphoglycerol (n-C18:1) + H+ + Octadecenoate (n-C18:1)  (periplasm)

88. Phosphatidylglycerol phosphate phosphatase (periplasm, n-C14:0)
   H2O + Phosphatidylglycerophosphate (ditetradecanoyl, n-C14:0) => Phosphatidylglycerol (ditetradecanoyl, n-C14:0) + Phosphate  (periplasm)

89. Phosphatidylglycerol phosphate phosphatase (periplasm, n-C14:1)
   H2O + Phosphatidylglycerophosphate (ditetradec-7-enoyl, n-C14:1) => Phosphatidylglycerol (ditetradec-7-enoyl, n-C14:1) + Phosphate  (periplasm)

90. Phosphatidylglycerol phosphate phosphatase (periplasm, n-C16:0), EC 3.1.3.27
   H2O + Phosphatidylglycerophosphate (dihexadecanoyl, n-C16:0) => Phosphatidylglycerol (dihexadecanoyl, n-C16:0) + Phosphate  (periplasm)

91. Phosphatidylglycerol phosphate phosphatase (periplasm, n-C16:1), EC 3.1.3.27
   H2O + Phosphatidylglycerophosphate (dihexadec-9-enoyl, n-C16:1) => Phosphatidylglycerol (dihexadec-9-enoyl, n-C16:1) + Phosphate  (periplasm)

92. Phosphatidylglycerol phosphate phosphatase (periplasm, n-C18:0), EC 3.1.3.27
   H2O + Phosphatidylglycerophosphate (dioctadecanoyl, n-C18:0) => Phosphatidylglycerol (dioctadecanoyl, n-C18:0) + Phosphate  (periplasm)

93. Phosphatidylglycerol phosphate phosphatase (periplasm, n-C18:1), EC 3.1.3.27
   H2O + Phosphatidylglycerophosphate (dioctadec-11-enoyl, n-C18:1) => Phosphatidylglycerol (dioctadec-11-enoyl, n-C18:1) + Phosphate  (periplasm)

94. Phospholipase A1 (phosphatidylethanolamine, n-C12:0) (periplasm)
   H2O + Phosphatidylethanolamine (didodecanoyl, n-C12:0) => 2-Acyl-sn-glycero-3-phosphoethanolamine (n-C12:0) + Dodecanoate (n-C12:0) + H+  (periplasm)

95. Phospholipase A1 (phosphatidylethanolamine, n-C14:0) (periplasm)
   H2O + Phosphatidylethanolamine (ditetradecanoyl, n-C14:0) => 2-Acyl-sn-glycero-3-phosphoethanolamine (n-C14:0) + H+ + Tetradecanoate (n-C14:0)  (periplasm)

96. Phospholipase A1 (phosphatidylethanolamine, n-C14:1) (periplasm)
   H2O + Phosphatidylethanolamine (ditetradec-7-enoyl, n-C14:1) => 2-Acyl-sn-glycero-3-phosphoethanolamine (n-C14:1) + H+ + Tetradecenoate (n-C14:1)  (periplasm)

97. Phospholipase A1 (phosphatidylethanolamine, n-C16:1) (periplasm)
   H2O + Phosphatidylethanolamine (dihexadec-9enoyl, n-C16:1) => 2-Acyl-sn-glycero-3-phosphoethanolamine (n-C16:1) + H+ + Hexadecenoate (n-C16:1)  (periplasm)

98. Phospholipase A1 (phosphatidylethanolamine, n-C18:1) (periplasm)
   H2O + Phosphatidylethanolamine (dioctadec-11-enoyl, n-C18:1) => 2-Acyl-sn-glycero-3-phosphoethanolamine (n-C18:1) + H+ + Octadecenoate (n-C18:1)  (periplasm)

99. Phospholipase A2 (phosphatidylethanolamine, n-C12:0) (periplasm)
   H2O + Phosphatidylethanolamine (didodecanoyl, n-C12:0) => 1-Acyl-sn-glycero-3-phosphoethanolamine (n-C12:0) + Dodecanoate (n-C12:0) + H+  (periplasm)

100. Lysophospholipase L1 (2-acylglycerophosphoethanolamine, n-C12:0) (periplasm)
   1-Acyl-sn-glycero-3-phosphoethanolamine (n-C12:0) + H2O => Dodecanoate (n-C12:0) + Sn-Glycero-3-phosphoethanolamine + H+  (periplasm)

Genes: k141_27_20, k141_204_28, k141_134_121, k141_109_59, k141_137_27, k141_199_62, k141_129_113, k141_137_50, k141_90_12, k141_137_92, k141_109_114, k141_109_113

Subsystem: Glycerophospholipid metabolism